NP_bin_15_pep (JianfengLiu1/Biohydrogen_GEMs_iMeta): Cofactor and Prosthetic Group Metabolism
Organism: an organism or community that the file does not name
5 reactions and 2 genes.
The model file names no subsystems; reactions are grouped by the subsystem or pathway that their identifiers have in BiGG, VMH, KEGG or MetaCyc, so a group may be only a fragment of its pathway.

1. 4-(cytidine 5'-diphospho)-2-C-methyl-D-erythritol kinase
   4-(cytidine 5'-diphospho)-2-C-methyl-D-erythritol + ATP -> 2-phospho-4-(cytidine 5'-diphospho)-2-C-methyl-D-erythritol + ADP + H+  (cytosol)

2. Dephospho-CoA kinase
   ATP + Dephospho-CoA -> ADP + CoA + H+  (cytosol)
   Genes: NP_bin_15_GM000792

3. Hydroxymethylpyrimidine kinase (ATP)
   4-Amino-5-hydroxymethyl-2-methylpyrimidine + ATP -> 4-Amino-2-methyl-5-phosphomethylpyrimidine + ADP + H+  (cytosol)

4. Staphyloferrin A Mediated Iron Acquisition
   Fe2+ + Staphyloferrin A <-> Iron bound extracellular staphyloferrin A  (extracellular space)
   Genes: NP_bin_15_GM000468

5. Staphyloferrin B Mediated Iron Acquisition
   Fe2+ + Staphyloferrin B <-> Iron bound extracellular staphyloferrin B  (extracellular space)
   Genes: NP_bin_15_GM000468

Genes: NP_bin_15_GM000792, NP_bin_15_GM000468